Toluene degradation - Escherichia coli B REL606
KEGG pathway ebr00623
Organism: Escherichia coli B REL606 (Prokaryotes > Bacteria > Enterobacteria > Escherichia)
Genes are placed on KEGG's reference pathway by orthology. The organism may not use every step.
Class: Metabolism > Xenobiotics biodegradation and metabolism

Reactions
- 3-Chloro-2-methyldienelactone => 3-Chloro-2-methylmaleylacetate. 3-Chloro-2-methyldienelactone + H2O <=> 3-Chloro-2-methylmaleylacetate (R09220, EC 3.1.1.45). Catalysed by carboxymethylenebutenolidase: ysgA (ECB_03717).
- 2-Chloro-5-methyl-cis-dienelactone => 2-Chloro-5-methylmaleylacetate. 2-Chloro-5-methyl-cis-dienelactone + H2O <=> 2-Chloro-5-methylmaleylacetate (R09222, EC 3.1.1.45). Catalysed by carboxymethylenebutenolidase: ysgA.
